# Microbial metabolism in diverse environments - Flavobacterium sp. WV_118_3
KEGG pathway flr01120
Organism: Flavobacterium sp. WV_118_3 (Prokaryotes > Bacteria > Bacteroidota > Flavobacterium)
Genes are placed on KEGG's reference pathway by orthology. The organism may not use every step.
Only part of this genome's gene assignments is listed here.
Class: Pathway map

Pentose phosphate pathway, non-oxidative phase, fructose-6P => ribose-5P (module M00007, complete in this genome)
(1) D-Fructose 6-phosphate + D-Glyceraldehyde 3-phosphate <=> D-Erythrose 4-phosphate + D-Xylulose 5-phosphate (R01067, EC 2.2.1.1). Catalysed by transketolase: ABFU83_02830.
(2) D-Erythrose 4-phosphate + D-Fructose 6-phosphate <=> Sedoheptulose 7-phosphate + D-Glyceraldehyde 3-phosphate. Sedoheptulose 7-phosphate + D-Glyceraldehyde 3-phosphate <=> D-Erythrose 4-phosphate + D-Fructose 6-phosphate (R08575, EC 2.2.1.2). Catalysed by transaldolase: fsa (ABFU83_05885).
(3) Sedoheptulose 7-phosphate + D-Glyceraldehyde 3-phosphate <=> D-Ribose 5-phosphate + D-Xylulose 5-phosphate (R01641, EC 2.2.1.1). Catalysed by transketolase: ABFU83_02830.
(4) D-Xylulose 5-phosphate <=> D-Ribulose 5-phosphate. D-Ribulose 5-phosphate <=> D-Xylulose 5-phosphate (R01529, EC 5.1.3.1). Catalysed by ribulose-phosphate 3-epimerase: rpe (ABFU83_12315).
(5) D-Ribulose 5-phosphate <=> D-Ribose 5-phosphate. D-Ribose 5-phosphate <=> D-Ribulose 5-phosphate (R01056, EC 5.3.1.6). Catalysed by ribose 5-phosphate isomerase B: rpiB (ABFU83_15240).

Reductive pentose phosphate cycle (Calvin cycle) (module M00165, partly present)
(1) CO2 + D-Ribulose 1,5-bisphosphate <=> 3-Phospho-D-glycerate. Reaction R00024.
(2) 3-Phospho-D-glycerate <=> 3-Phospho-D-glyceroyl phosphate. Reaction R01512.
(3) 3-Phospho-D-glyceroyl phosphate <=> D-Glyceraldehyde 3-phosphate. Reaction R01061 or R01063.
(4) D-Glyceraldehyde 3-phosphate <=> Glycerone phosphate (R01015, EC 5.3.1.1). Catalysed by triosephosphate isomerase (TIM): tpiA (ABFU83_10685).
(5) D-Glyceraldehyde 3-phosphate + Glycerone phosphate <=> D-Fructose 1,6-bisphosphate. D-Fructose 1,6-bisphosphate <=> Glycerone phosphate + D-Glyceraldehyde 3-phosphate (R01068, EC 4.1.2.13). Catalysed by fructose-bisphosphate aldolase, class II: fbaA (ABFU83_00055).
(6) D-Fructose 1,6-bisphosphate <=> D-Fructose 6-phosphate. D-Fructose 1,6-bisphosphate + H2O <=> D-Fructose 6-phosphate + Orthophosphate (R00762, EC 3.1.3.11). Catalysed by fructose-1,6-bisphosphatase I: fbp (ABFU83_16515).
(7) D-Fructose 6-phosphate + D-Glyceraldehyde 3-phosphate <=> D-Erythrose 4-phosphate + D-Xylulose 5-phosphate. Reaction R01067 (ABFU83_02830), as in step 1 of module M00007.
(8) D-Erythrose 4-phosphate + Glycerone phosphate <=> Sedoheptulose 1,7-bisphosphate. Sedoheptulose 1,7-bisphosphate <=> Glycerone phosphate + D-Erythrose 4-phosphate (R01829, EC 4.1.2.13). Catalysed by fructose-bisphosphate aldolase, class II: fbaA.
(9) From the product of step 7: D-Erythrose 4-phosphate + D-Fructose 6-phosphate <=> Sedoheptulose 7-phosphate + D-Glyceraldehyde 3-phosphate. Reaction R08575 (fsa), as in step 2 of module M00007.
(10) From the product of step 8: Sedoheptulose 1,7-bisphosphate <=> Sedoheptulose 7-phosphate. Reaction R01845.
(11) Sedoheptulose 7-phosphate + D-Glyceraldehyde 3-phosphate <=> D-Ribose 5-phosphate + D-Xylulose 5-phosphate. Reaction R01641 (ABFU83_02830), as in step 3 of module M00007.
(12) D-Ribose 5-phosphate <=> D-Ribulose 5-phosphate. Reaction R01056 (rpiB), as in step 5 of module M00007.
(13) From the product of step 11: D-Xylulose 5-phosphate <=> D-Ribulose 5-phosphate. Reaction R01529 (rpe), as in step 4 of module M00007.
(14) D-Ribulose 5-phosphate <=> D-Ribulose 1,5-bisphosphate. Reaction R01523.

Pentose phosphate pathway (Pentose phosphate cycle) (module M00004, partly present)
(1) beta-D-Glucose 6-phosphate <=> D-Glucono-1,5-lactone 6-phosphate. Reaction R02736 or R10907.
(2) D-Glucono-1,5-lactone 6-phosphate <=> 6-Phospho-D-gluconate. Reaction R02035.
(3) 6-Phospho-D-gluconate <=> D-Ribulose 5-phosphate. Reaction R01528 or R10221.
(4) D-Ribulose 5-phosphate <=> D-Xylulose 5-phosphate. Reaction R01529 (rpe), as in step 4 of module M00007.
(5) From the product of step 3: D-Ribulose 5-phosphate <=> D-Ribose 5-phosphate. Reaction R01056 (rpiB), as in step 5 of module M00007.
(6) D-Ribose 5-phosphate + D-Xylulose 5-phosphate <=> Sedoheptulose 7-phosphate + D-Glyceraldehyde 3-phosphate. Reaction R01641 (ABFU83_02830), as in step 3 of module M00007.
(7) Sedoheptulose 7-phosphate + D-Glyceraldehyde 3-phosphate <=> D-Erythrose 4-phosphate + D-Fructose 6-phosphate. Reaction R08575 (fsa), as in step 2 of module M00007.
(8) D-Erythrose 4-phosphate + D-Xylulose 5-phosphate <=> D-Fructose 6-phosphate + D-Glyceraldehyde 3-phosphate. Reaction R01067 (ABFU83_02830), as in step 1 of module M00007.
(9) D-Fructose 6-phosphate <=> alpha-D-Glucose 6-phosphate. alpha-D-Glucose 6-phosphate <=> D-Fructose 6-phosphate (R13199, EC 5.3.1.9). Catalysed by glucose-6-phosphate isomerase: pgi (ABFU83_15825).
(10) alpha-D-Glucose 6-phosphate <=> beta-D-Glucose 6-phosphate (R02739, EC 5.3.1.9). Catalysed by glucose-6-phosphate isomerase: pgi.

Further reactions
Acetyl-CoA <=> Malonyl-CoA. ATP + Acetyl-CoA + HCO3- <=> ADP + Orthophosphate + Malonyl-CoA (R00742, EC 6.4.1.2). Catalysed by acetyl-CoA carboxylase, biotin carboxylase subunit: accC (ABFU83_14035); acetyl-CoA carboxylase carboxyl transferase subunit alpha: ABFU83_02860; acetyl-CoA carboxylase carboxyl transferase subunit beta: accD (ABFU83_00050); acetyl-CoA carboxylase biotin carboxyl carrier protein: accB (ABFU83_14040).
(S)-Methylmalonyl-CoA <=> (R)-Methylmalonyl-CoA. (R)-Methylmalonyl-CoA <=> (S)-Methylmalonyl-CoA (R02765, EC 5.1.99.1). Catalysed by methylmalonyl-CoA/ethylmalonyl-CoA epimerase: mce (ABFU83_14150).
Fumarate <=> (S)-Malate. (S)-Malate <=> Fumarate + H2O (R01082, EC 4.2.1.2). Catalysed by fumarate hydratase, class II: fumC (ABFU83_03905).
Oxaloacetate <=> (S)-Malate. (S)-Malate + NAD+ <=> Oxaloacetate + NADH + H+ (R00342, EC 1.1.1.37). Catalysed by malate dehydrogenase: mdh (ABFU83_10715).
Succinate <=> Succinyl-CoA. ATP + Succinate + CoA <=> ADP + Orthophosphate + Succinyl-CoA (R00405, EC 6.2.1.5). Catalysed by succinyl-CoA synthetase alpha subunit: sucD (ABFU83_06665); succinyl-CoA synthetase beta subunit: sucC (ABFU83_08240).
(2S)-Ethylmalonyl-CoA <=> (2R)-Ethylmalonyl-CoA (R09979, EC 5.1.99.1). Catalysed by methylmalonyl-CoA/ethylmalonyl-CoA epimerase: mce.
Oxaloacetate + Acetyl-CoA <=> Citrate. Citrate + CoA <=> Acetyl-CoA + H2O + Oxaloacetate (R00351, EC 2.3.3.1). Catalysed by citrate synthase: ABFU83_01160.
Glycine <=> L-Serine. 5,10-Methylenetetrahydrofolate + Glycine + H2O <=> Tetrahydrofolate + L-Serine (R00945, EC 2.1.2.1). Catalysed by glycine hydroxymethyltransferase: glyA (ABFU83_08405).
2-Phospho-D-glycerate <=> Phosphoenolpyruvate. 2-Phospho-D-glycerate <=> Phosphoenolpyruvate + H2O (R00658, EC 4.2.1.11). Catalysed by enolase 1/2/3: eno (ABFU83_01155).
Phenylacetyl-CoA <=> 2-(1,2-Epoxy-1,2-dihydrophenyl)acetyl-CoA. Phenylacetyl-CoA + Oxygen + NADPH + H+ <=> 2-(1,2-Epoxy-1,2-dihydrophenyl)acetyl-CoA + H2O + NADP+ (R09838, EC 1.14.13.149). Catalysed by ring-1,2-phenylacetyl-CoA epoxidase subunit PaaE: ABFU83_15070.
Acetate <=> Acetyl-CoA. ATP + Acetate + CoA <=> AMP + Diphosphate + Acetyl-CoA (R00235, EC 6.2.1.1). Catalysed by acetyl-CoA synthetase: acs (ABFU83_06430).
5,10-Methylenetetrahydrofolate <=> 5-Methyltetrahydrofolate. 5-Methyltetrahydrofolate + NAD+ <=> 5,10-Methylenetetrahydrofolate + NADH + H+ (R07168, EC 1.5.1.54). Catalysed by methylenetetrahydrofolate reductase (NADH): metF (ABFU83_00225).
(2R)-3-Sulfolactate <=> 3-Sulfopyruvate. (2R)-3-Sulfolactate + NAD+ <=> 3-Sulfopyruvate + NADH + H+ (R07136, EC 1.1.1.37). Catalysed by malate dehydrogenase: mdh.
L-Aspartate <=> 4-Phospho-L-aspartate. ATP + L-Aspartate <=> ADP + 4-Phospho-L-aspartate (R00480, EC 2.7.2.4). Catalysed by bifunctional aspartokinase / homoserine dehydrogenase 1: thrA (ABFU83_00205), thrA (ABFU83_05430).
D-Fructose 6-phosphate <=> D-Fructose 1,6-bisphosphate. ATP + D-Fructose 6-phosphate <=> ADP + D-Fructose 1,6-bisphosphate (R00756, EC 2.7.1.11). Catalysed by 6-phosphofructokinase 1: pfkA (ABFU83_05680).
Oxaloacetate <=> Phosphoenolpyruvate. ATP + Oxaloacetate <=> ADP + Phosphoenolpyruvate + CO2 (R00341, EC 4.1.1.49). Catalysed by phosphoenolpyruvate carboxykinase (ATP): pckA (ABFU83_13420).
Sulfate <=> Adenylyl sulfate. ATP + Sulfate <=> Diphosphate + Adenylyl sulfate (R00529, EC 2.7.7.4). Catalysed by sulfate adenylyltransferase subunit 2: cysD (ABFU83_04685).
Nitrite <=> Nitrate. Nitrite + Acceptor + H2O <=> Nitrate + Reduced acceptor (R00798, EC 1.7.99.-). Catalysed by assimilatory nitrate reductase catalytic subunit: ABFU83_07690.
Nitrite <=> Nitric oxide. Nitric oxide + H2O + Ferricytochrome c <=> Nitrite + Ferrocytochrome c + H+ (R00783, EC 1.7.2.1). Catalysed by nitrite reductase (NO-forming): nirK (ABFU83_03265).
Nitrite <=> Nitric oxide. Nitric oxide + H2O + Oxidized azurin <=> Nitrite + Reduced azurin + H+ (R00785, EC 1.7.2.1). Catalysed by nitrite reductase (NO-forming): nirK.
Acetaldehyde <=> Acetate. Acetaldehyde + NADP+ + H2O <=> Acetate + NADPH + H+ (R00711, EC 1.2.1.-). Catalysed by aldehyde dehydrogenase: ABFU83_07485.
Fumarate + Acetoacetate <=> 4-Fumarylacetoacetate. Acetoacetate + Fumarate <=> 4-Fumarylacetoacetate + H2O (R01364, EC 3.7.1.2). Catalysed by fumarylacetoacetase: fahA (ABFU83_08410).
Pyruvate <=> Phosphoenolpyruvate. ATP + Pyruvate <=> ADP + Phosphoenolpyruvate (R00200, EC 2.7.1.40). Catalysed by pyruvate kinase: pyk (ABFU83_14315).
Pyruvate <=> Acetyl-CoA. Pyruvate + CoA + NAD+ <=> Acetyl-CoA + CO2 + NADH + H+ (R00209, EC 1.2.1.104). Catalysed by pyruvate dehydrogenase E1 component subunit alpha: pdhA (ABFU83_00745); pyruvate dehydrogenase E1 component subunit beta: ABFU83_00115; dihydrolipoyl dehydrogenase: lpdA (ABFU83_05745), lpdA (ABFU83_08360).
2-Oxoglutarate <=> Succinyl-CoA. 2-Oxoglutarate + CoA + NAD+ <=> Succinyl-CoA + CO2 + NADH + H+ (R08549, EC 1.2.1.105). Catalysed by 2-oxoglutarate dehydrogenase E1 component: ABFU83_13730; dihydrolipoyl dehydrogenase: lpdA; 2-oxoglutarate dehydrogenase E2 component (dihydrolipoamide succinyltransferase): ABFU83_02300.
L-Glutamate <=> L-Glutamyl-tRNA(Glu). tRNA(Glu) + L-Glutamate + ATP <=> L-Glutamyl-tRNA(Glu) + Diphosphate + AMP (R05578, EC 6.1.1.17). Catalysed by glutamyl-tRNA synthetase: gltX (ABFU83_15325).
L-Glutamyl-tRNA(Glu) <=> (S)-4-Amino-5-oxopentanoate. L-Glutamyl-tRNA(Glu) + NADPH + H+ <=> (S)-4-Amino-5-oxopentanoate + tRNA(Glu) + NADP+ (R04109, EC 1.2.1.70). Catalysed by glutamyl-tRNA reductase: hemA (ABFU83_14560).
(S)-4-Amino-5-oxopentanoate <=> 5-Aminolevulinate. 5-Aminolevulinate <=> (S)-4-Amino-5-oxopentanoate (R02272, EC 5.4.3.8). Catalysed by glutamate-1-semialdehyde 2,1-aminomutase: hemL (ABFU83_11860).
5-Aminolevulinate <=> Porphobilinogen. 2 5-Aminolevulinate <=> Porphobilinogen + 2 H2O (R00036, EC 4.2.1.24). Catalysed by porphobilinogen synthase: hemB (ABFU83_14825).
Porphobilinogen <=> Hydroxymethylbilane. 4 Porphobilinogen + H2O <=> Hydroxymethylbilane + 4 Ammonia (R00084, EC 2.5.1.61). Catalysed by hydroxymethylbilane synthase: hemC (ABFU83_14565).
Uroporphyrinogen III <=> Precorrin 2. 2 S-Adenosyl-L-methionine + Uroporphyrinogen III <=> 2 S-Adenosyl-L-homocysteine + Precorrin 2 (R03194, EC 2.1.1.107). Catalysed by uroporphyrin-III C-methyltransferase / precorrin-2 dehydrogenase / sirohydrochlorin ferrochelatase: cobA (ABFU83_04705).
Precorrin 2 <=> Sirohydrochlorin. Precorrin 2 + NAD+ <=> Sirohydrochlorin + NADH + H+ (R03947, EC 1.3.1.76). Catalysed by uroporphyrin-III C-methyltransferase / precorrin-2 dehydrogenase / sirohydrochlorin ferrochelatase: cobA.
3-Phospho-D-glycerate <=> 3-Phosphonooxypyruvate. 3-Phospho-D-glycerate + NAD+ <=> 3-Phosphonooxypyruvate + NADH + H+ (R01513, EC 1.1.1.95). Catalysed by D-3-phosphoglycerate dehydrogenase / 2-oxoglutarate reductase: ABFU83_15955.
L-Serine <=> O-Acetyl-L-serine. L-Serine + Acetyl-CoA <=> O-Acetyl-L-serine + CoA (R00586, EC 2.3.1.30). Catalysed by serine O-acetyltransferase: epsC (ABFU83_04695).
Hydrogen sulfide + O-Acetyl-L-serine <=> Acetate + L-Cysteine. O-Acetyl-L-serine + Hydrogen sulfide <=> L-Cysteine + Acetate (R00897, EC 2.5.1.47). Catalysed by cysteine synthase: cysK (ABFU83_04700).
L-Serine <=> 5,10-Methylenetetrahydromethanopterin. L-Serine + 5,6,7,8-Tetrahydromethanopterin <=> 5,10-Methylenetetrahydromethanopterin + Glycine + H2O (R09099, EC 2.1.2.1). Catalysed by glycine hydroxymethyltransferase: glyA.
2-Phospho-D-glycerate <=> 3-Phospho-D-glycerate (R01518, EC 5.4.2.12). Catalysed by 2,3-bisphosphoglycerate-independent phosphoglycerate mutase: gpmI (ABFU83_12630).
alpha-D-Glucose 6-phosphate <=> beta-D-Fructose 6-phosphate (R02740, EC 5.3.1.9). Catalysed by glucose-6-phosphate isomerase: pgi.
L-Aspartate 4-semialdehyde <=> (2S,4S)-4-Hydroxy-2,3,4,5-tetrahydrodipicolinate. L-Aspartate 4-semialdehyde + Pyruvate <=> (2S,4S)-4-Hydroxy-2,3,4,5-tetrahydrodipicolinate + H2O (R10147, EC 4.3.3.7). Catalysed by 4-hydroxy-tetrahydrodipicolinate synthase: dapA (ABFU83_10240).
5-Hydroxyisourate <=> 5-Hydroxy-2-oxo-4-ureido-2,5-dihydro-1H-imidazole-5-carboxylate. 5-Hydroxyisourate + H2O <=> 5-Hydroxy-2-oxo-4-ureido-2,5-dihydro-1H-imidazole-5-carboxylate (R06601, EC 3.5.2.17). Catalysed by 5-hydroxyisourate hydrolase: uraH (ABFU83_17665).
O-Succinyl-L-homoserine + Hydrogen sulfide <=> L-Homocysteine + Succinate (R01288, EC 2.5.1.-). Catalysed by O-succinylhomoserine sulfhydrylase: ABFU83_00210.
Ethanol <=> Acetaldehyde. Ethanol + NAD+ <=> Acetaldehyde + NADH + H+ (R00754, EC 1.1.1.1). Catalysed by alcohol dehydrogenase, propanol-preferring: ABFU83_09355.
D-Fructose 1-phosphate <=> Glycerone phosphate. D-Fructose 1-phosphate <=> Glycerone phosphate + D-Glyceraldehyde (R02568, EC 4.1.2.13). Catalysed by fructose-bisphosphate aldolase, class II: fbaA.
D-Glucose 1-phosphate <=> alpha-D-Glucose. D-Glucose 1-phosphate + H2O <=> alpha-D-Glucose + Orthophosphate (R00947, EC 3.1.3.10). Catalysed by glucose-1-phosphatase: ABFU83_11510.
Pyridoxamine <=> Pyridoxal. Pyridoxamine + H2O + Oxygen <=> Pyridoxal + Ammonia + Hydrogen peroxide (R01710, EC 1.4.3.5). Catalysed by pyridoxamine 5'-phosphate oxidase: pdxH (ABFU83_05965).
Pyridoxine <=> Pyridoxal. Pyridoxine + Oxygen <=> Pyridoxal + Hydrogen peroxide (R01711, EC 1.4.3.5). Catalysed by pyridoxamine 5'-phosphate oxidase: pdxH.
O-Phospho-L-homoserine <=> L-Threonine. O-Phospho-L-homoserine + H2O <=> L-Threonine + Orthophosphate (R01466, EC 4.2.3.1). Catalysed by threonine synthase: thrC (ABFU83_05420).
L-Homoserine <=> L-Aspartate 4-semialdehyde. L-Homoserine + NAD+ <=> L-Aspartate 4-semialdehyde + NADH + H+ (R01773, EC 1.1.1.3). Catalysed by bifunctional aspartokinase / homoserine dehydrogenase 1: thrA.
L-Homoserine <=> L-Aspartate 4-semialdehyde. L-Homoserine + NADP+ <=> L-Aspartate 4-semialdehyde + NADPH + H+ (R01775, EC 1.1.1.3). Catalysed by bifunctional aspartokinase / homoserine dehydrogenase 1: thrA.
LL-2,6-Diaminoheptanedioate <=> meso-2,6-Diaminoheptanedioate (R02735, EC 5.1.1.7). Catalysed by diaminopimelate epimerase: dapF (ABFU83_11555).
meso-2,6-Diaminoheptanedioate <=> L-Lysine. meso-2,6-Diaminoheptanedioate <=> L-Lysine + CO2 (R00451, EC 4.1.1.20). Catalysed by diaminopimelate decarboxylase: lysA (ABFU83_09725).
D-Allose 6-phosphate <=> D-Allulose 6-phosphate (R09030, EC 5.3.1.6). Catalysed by ribose 5-phosphate isomerase B: rpiB.
O-Phospho-L-serine <=> 3-Phosphonooxypyruvate. O-Phospho-L-serine + 2-Oxoglutarate <=> 3-Phosphonooxypyruvate + L-Glutamate (R04173, EC 2.6.1.52). Catalysed by phosphoserine aminotransferase: serC (ABFU83_10550).
2,3,4,5-Tetrahydrodipicolinate <=> (2S,4S)-4-Hydroxy-2,3,4,5-tetrahydrodipicolinate. 2,3,4,5-Tetrahydrodipicolinate + NAD+ + H2O <=> (2S,4S)-4-Hydroxy-2,3,4,5-tetrahydrodipicolinate + NADH + H+ (R04198, EC 1.17.1.8). Catalysed by 4-hydroxy-tetrahydrodipicolinate reductase: dapB (ABFU83_01905), dapB (ABFU83_09410).
2,3,4,5-Tetrahydrodipicolinate <=> (2S,4S)-4-Hydroxy-2,3,4,5-tetrahydrodipicolinate. 2,3,4,5-Tetrahydrodipicolinate + NADP+ + H2O <=> (2S,4S)-4-Hydroxy-2,3,4,5-tetrahydrodipicolinate + NADPH + H+ (R04199, EC 1.17.1.8). Catalysed by 4-hydroxy-tetrahydrodipicolinate reductase: dapB.
trans-3-Chloro-2-propene-1-ol <=> trans-3-Chloroallyl aldehyde. trans-3-Chloro-2-propene-1-ol + NAD+ <=> trans-3-Chloroallyl aldehyde + NADH + H+ (R05233, EC 1.1.1.1). Catalysed by alcohol dehydrogenase, propanol-preferring: ABFU83_09355.
cis-3-Chloro-2-propene-1-ol <=> cis-3-Chloroallyl aldehyde. cis-3-Chloro-2-propene-1-ol + NAD+ <=> cis-3-Chloroallyl aldehyde + NADH + H+ (R05234, EC 1.1.1.1). Catalysed by alcohol dehydrogenase, propanol-preferring: ABFU83_09355.
1-Hydroxymethylnaphthalene <=> 1-Naphthaldehyde. 1-Hydroxymethylnaphthalene + NAD+ <=> 1-Naphthaldehyde + NADH + H+ (R06917, EC 1.1.1.1). Catalysed by alcohol dehydrogenase, propanol-preferring: ABFU83_09355.
(2-Naphthyl)methanol <=> 2-Naphthaldehyde. (2-Naphthyl)methanol + NAD+ <=> 2-Naphthaldehyde + NADH + H+ (R06927, EC 1.1.1.1). Catalysed by alcohol dehydrogenase, propanol-preferring: ABFU83_09355.
Trinitrotoluene <=> 4-Hydroxylamino-2,6-dinitrotoluene. Trinitrotoluene + 2 NADPH + 2 H+ <=> 4-Hydroxylamino-2,6-dinitrotoluene + 2 NADP+ + H2O (R08014, EC 1.-.-.-). Catalysed by N-ethylmaleimide reductase: ABFU83_08020.
Trinitrotoluene <=> 4-Hydroxylamino-2,6-dinitrotoluene. Trinitrotoluene + 2 NADH + 2 H+ <=> 4-Hydroxylamino-2,6-dinitrotoluene + 2 NAD+ + H2O (R08017, EC 1.-.-.-). Catalysed by N-ethylmaleimide reductase: ABFU83_08020.
Trinitrotoluene <=> 2-Hydroxylamino-4,6-dinitrotoluene. Trinitrotoluene + 2 NADH + 2 H+ <=> 2-Hydroxylamino-4,6-dinitrotoluene + 2 NAD+ + H2O (R08042, EC 1.-.-.-). Catalysed by N-ethylmaleimide reductase: ABFU83_08020.

Modules complete in this genome
Pentose phosphate pathway, non-oxidative phase, fructose-6P => ribose-5P (M00007)
